One subsystem of Anabaena_variabilis_ATCC_29413_net_KBase_model (jackmeersman/ComputationalBiologyResearch), a genome-scale metabolic model of Trichormus variabilis ATCC 29413: 16 reactions and 22 genes.
The model file names no subsystems; reactions are grouped by the subsystem or pathway that their identifiers have in BiGG, VMH, KEGG or MetaCyc, so a group may be only a fragment of its pathway.

1. acetyl CoA L serine O acetyltransferase, EC 2.3.1.30
   Acetyl-CoA + L-Serine → CoA + O-Acetyl-L-serine  (cytosol_0)
   Genes: kb|g.472.peg.4800 or kb|g.472.peg.1180 or kb|g.472.peg.3424

2. O3 acetyl L serine hydrogen sulfide 2 amino 2 carboxyethyltransferase, EC 2.5.1.47, 2.5.1.65
   H2S + O-Acetyl-L-serine → Acetate + L-Cysteine  (cytosol_0)
   Genes: kb|g.472.peg.379 or kb|g.472.peg.4973 or kb|g.472.peg.526

3. L Cysteine hydrogen sulfide lyase deaminating pyruvate forming, EC 4.1.99.1, 4.4.1.1, 4.4.1.28
   H2O + L-Cysteine → NH3 + Pyruvate + H+ + H2S  (cytosol_0)
   Genes: kb|g.472.peg.3137

4. 3-Mercaptopyruvate:cyanide sulfurtransferase, EC 2.8.1.2
   Sulfite + Mercaptopyruvate ⇌ Pyruvate + H2S2O3  (cytosol_0)
   Genes: kb|g.472.peg.4305

5. 3-sulfolactate bisulfite-lyase, EC 4.4.1.24
   3-Sulfolactate ⇌ Pyruvate + Sulfite  (cytosol_0)
   Genes: kb|g.472.peg.4777

6. O acetyl L homoserine acetate lyase L homocysteine forming
   H2S2O3 + O-Acetyl-L-homoserine + trdrd → Acetate + H+ + Sulfite + Homocysteine + trdox  (cytosol_0)
   Genes: kb|g.472.peg.4389

7. 5-Methyltetrahydrofolate:L-homocysteine S-methyltransferase, EC 2.1.1.13
   Homocysteine + 5-Methyltetrahydrofolate ⇌ L-Methionine + Tetrahydrofolate  (cytosol_0)
   Genes: kb|g.472.peg.1778

8. ATP L methionine S adenosyltransferase, EC 2.5.1.6
   H2O + ATP + L-Methionine → Phosphate + PPi + S-Adenosyl-L-methionine + H+  (cytosol_0)
   Genes: kb|g.472.peg.1428 or kb|g.472.peg.2353

9. L-methionine:oxidized-thioredoxin S-oxidoreductase, EC 1.8.4.13, 1.8.4.14
   H2O + L-Methionine + trdox ⇌ L-Methionine S-oxide + trdrd  (cytosol_0)
   Genes: kb|g.472.peg.3030 or kb|g.472.peg.363

10. S-Adenosyl-L-homocysteine hydrolase, EC 3.3.1.1
   H2O + S-Adenosyl-homocysteine ⇌ Homocysteine + Adenosine  (cytosol_0)
   Genes: kb|g.472.peg.3309

11. O4 succinyl L homoserine hydrogen sulfide S 3 amino 3 carboxypropyltransferase, EC 2.5.1.-, 2.5.1.48
   H2S + O-Succinyl-L-homoserine → Succinate + Homocysteine  (cytosol_0)
   Genes: kb|g.472.peg.4389

12. O acetyl L homoserine hydrogen sulfide S 3 amino 3 carboxypropyltransferase, EC 2.5.1.49, 4.2.99.10
   H2S + O-Acetyl-L-homoserine → Acetate + Homocysteine  (cytosol_0)
   Genes: kb|g.472.peg.4389

13. S methyl 5 thioadenosine phosphate S methyl 5 thio alpha D ribosyl transferase, EC 2.4.2.28
   Phosphate + 5-Methylthioadenosine ⇌ Adenine + methylthioribose-1-phosphate  (cytosol_0)
   Genes: kb|g.472.peg.1616

14. 5-Methylthio-5-deoxy-D-ribose-1-phosphate ketol-isomerase, EC 5.3.1.23
   methylthioribose-1-phosphate ⇌ methylthioribulose-1-phosphate  (cytosol_0)
   Genes: kb|g.472.peg.3277

15. Acetyl-CoA:L-homoserine O-acetyltransferase, EC 2.3.1.31
   Acetyl-CoA + L-Homoserine → CoA + O-Acetyl-L-homoserine  (cytosol_0)
   Genes: ((kb|g.472.peg.4748)) or ((kb|g.472.peg.5082 or kb|g.472.peg.1316))

16. 1 2 dihydroxy 5 methylthiopent 1 en 3 one oxygen oxidoreductase formate forming, EC 1.13.11.54
   O2 + 1,2-dihydroxy-3-keto-5-methylthiopentene → Formate + 2 H+ + 4-methylthio 2-oxobutyrate  (cytosol_0)
   Genes: kb|g.472.peg.3918

Genes: kb|g.472.peg.4800, kb|g.472.peg.1180, kb|g.472.peg.3424, kb|g.472.peg.379, kb|g.472.peg.4973, kb|g.472.peg.526, kb|g.472.peg.3277, kb|g.472.peg.1616, kb|g.472.peg.4389, kb|g.472.peg.3137, kb|g.472.peg.1428, kb|g.472.peg.2353, kb|g.472.peg.4305, kb|g.472.peg.3030, kb|g.472.peg.363, kb|g.472.peg.4748, kb|g.472.peg.5082, kb|g.472.peg.1316, kb|g.472.peg.4777, kb|g.472.peg.3918, kb|g.472.peg.1778, kb|g.472.peg.3309

Subsystem: Cysteine and methionine metabolism